Path2Models BMID000000142073: Phenylalanine metabolism
Organism: Lactococcus lactis subsp. cremoris (strain NZ9000)
6 reactions and 3 genes.
The model assigns no subsystems; reactions are grouped by the KEGG pathway of their KEGG reaction, so a group may be only a fragment of its pathway. Arrows are two-way because the pipeline did not curate directions.

reaction | equation | compartment | EC | gene rule | PMID
MNXR32168_i: L-Phenylalanine:2-oxoglutarate aminotransferase | 2-oxoglutarate + L-phenylalanine <-> keto-phenylpyruvate + L-glutamate | intracellular | 2.6.1.1, 2.6.1.24, 2.6.1.42, 2.6.1.5, 2.6.1.57, 2.6.1.58, 2.6.1.60, 2.6.1.7, 2.6.1.9 | LLNZ_06710 | -
MNXR7121_i: L-phenylalanine:NAD+ oxidoreductase (deaminating) | H2O + NAD(+) + L-phenylalanine <-> H(+) + NADH(2-) + NH4(+) + keto-phenylpyruvate | intracellular | 1.4.1.20, 1.4.1.9 | LLNZ_06710 | -
MNXR353_i: acetaldehyde:NAD+ oxidoreductase (CoA-acetylating) | H(+) + NADH(2-) + acetyl-CoA(4-) <-> CoA + acetaldehyde + NAD(+) | intracellular | 1.2.1.10 | LLNZ_12570 | -
MNXR706_i: 2-phenylacetamide amidohydrolase | H(+) + H2O + 2-phenylacetamide <-> H(+) + NH4(+) + phenylacetate | intracellular | 3.5.1.4 | LLNZ_00930 | -
MNXR10200_i: L-Phenylalanine:oxygen oxidoreductase (deaminating) | H2O + dioxygen + L-phenylalanine <-> NH4(+) + keto-phenylpyruvate + hydrogen peroxide | intracellular | 1.4.3.2 | LLNZ_06710 | -
MNXR8072_i: L-phenylalanine:pyruvate aminotransferase | pyruvate + L-phenylalanine <-> keto-phenylpyruvate + L-alanine zwitterion | intracellular | 2.6.1.58 | LLNZ_06710 | -